D-Glutamine and D-glutamate metabolism in Romboutsia maritimum
Subsystem of 2020948.0 (lanl/friendlyNets), a genome-scale metabolic model of Romboutsia maritimum. It holds 3 reactions and 3 genes.
The model file names no subsystems; reactions are grouped by the subsystem or pathway that their identifiers have in BiGG, VMH, KEGG or MetaCyc, so a group may be only a fragment of its pathway.

1. UDP-N-acetylmuramate:L-alanine ligase (ADP-forming), EC 6.3.2.8
   UDP-MurNAc + ATP + L-Alanine => UDP-N-acetylmuramoyl-L-alanine + ADP + Phosphate + H+  (cytosol)
   Genes: WP_095404547.1

2. UDP-N-acetylmuramoyl-L-alanine:D-glutamate ligase(ADP-forming), EC 6.3.2.9
   D-Glutamate + ATP + UDP-N-acetylmuramoyl-L-alanine => ADP + Phosphate + H+ + UDP-N-acetylmuramoyl-L-alanyl-D-glutamate  (cytosol)
   Genes: WP_095404698.1

3. glutamate racemase, EC 5.1.1.3
   L-Glutamate <=> D-Glutamate  (cytosol)
   Genes: WP_095406716.1